One subsystem of iMS837_ALA_acetate (SBGlab/GEM-Synechococcus-elongatus-PCC-7942-iMS837), a genome-scale metabolic model of Synechococcus elongatus PCC 7942 = FACHB-805: 7 reactions and 13 genes.
The model file names no subsystems; reactions are grouped by the subsystem or pathway that their identifiers have in BiGG, VMH, KEGG or MetaCyc, so a group may be only a fragment of its pathway.

reaction | equation | compartment | EC | gene rule | PMID
Serine O-acetyltransferase | L-Serine + Acetyl-CoA -> CoA + O-Acetyl-L-serine | cytosol | 2.3.1.30 | Synpcc7942_2420 or Synpcc7942_B2663 | -
Cysteine synthase | Hydrogen sulfide + O-Acetyl-L-serine -> Acetate + L-Cysteine | cytosol | 2.5.1.47, 2.5.1.65 | Synpcc7942_0171 or Synpcc7942_B2623 or Synpcc7942_B2664 or Synpcc7942_1466 | -
Alanyl aminopeptidase (cys-gly) | Cys-Gly + H2O -> L-Cysteine + Glycine | cytosol | 3.4.11.1, 3.4.11.2, 3.4.11.23 | Synpcc7942_1136 or Synpcc7942_1190 | -
Adenylyl-sulfate kinase | Adenylyl sulfate + ATP -> 3'-Phosphoadenylyl sulfate + ADP + H+ | cytosol | 2.7.1.25 | Synpcc7942_0939 | -
Phosphoadenylyl-sulfate reductase (thioredoxin) | 3'-Phosphoadenylyl sulfate + Thioredoxin -> Thioredoxin disulfide + 2 H+ + Sulfite + Adenosine 3',5'-bisphosphate | cytosol | 1.8.4.8 | Synpcc7942_2506 | -
3',5'-bisphosphate nucleotidase | H2O + Adenosine 3',5'-bisphosphate -> Orthophosphate + AMP | cytosol | 3.1.3.7, 3.1.3.97 | Synpcc7942_0173 or Synpcc7942_0965 | -
Ferredoxin-sulfite reductase | 7 H+ + Sulfite + 6 Reduced ferredoxin -> Hydrogen sulfide + 3 H2O + 6 Oxidized ferredoxin | cytosol | 1.8.1.2 | Synpcc7942_0019 | -

Subsystem: Cysteine Metabolism